One subsystem of 1781068.0 (lanl/friendlyNets), a genome-scale metabolic model of Microbulbifer flavimaris: 8 reactions and 8 genes.
The model file names no subsystems; reactions are grouped by the subsystem or pathway that their identifiers have in BiGG, VMH, KEGG or MetaCyc, so a group may be only a fragment of its pathway.

- 5-Methyltetrahydrofolate + NADP <=> 5-10-Methylenetetrahydrofolate + NADPH + H+ in the cytosol. 5-methyltetrahydrofolate:NADP+ oxidoreductase (EC 1.5.1.20), encoded by WP_067083466.1.
- NADP + 5-10-Methylenetetrahydrofolate <=> 5-10-Methenyltetrahydrofolate + NADPH in the cytosol. 5,10-methylenetetrahydrofolate:NADP+ oxidoreductase (EC 1.5.1.5), encoded by WP_067081604.1.
- H2O + 5-10-Methenyltetrahydrofolate <=> H+ + 10-Formyltetrahydrofolate in the cytosol. 5,10-Methenyltetrahydrofolate 5-hydrolase(decyclizing) (EC 3.5.4.9), encoded by WP_067081604.1.
- N-Formyl-GAR + 2 H+ + Tetrahydrofolate <=> GAR + H2O + 5-10-Methenyltetrahydrofolate in the cytosol. rxn03005 (EC 2.1.2.2), encoded by WP_067086064.1.
- H2O + 5-10-Methenyltetrahydrofolate <=> H+ + 5-Formyltetrahydrofolate in the cytosol. S-Aminomethyldihydrolipoylprotein:(6S)-tetrahydrofolate aminomethyltransferase (ammonia-forming) (EC 2.1.2.10), encoded by WP_067082928.1 or WP_067080213.1.
- 5-Formyltetrahydrofolate + ATP => ADP + Phosphate + 5-10-Methenyltetrahydrofolate in the cytosol. 5-Formyltetrahydrofolate cyclo-ligase (ADP-forming) (EC 6.3.3.2), encoded by WP_231745279.1.
- NADP + Tetrahydrofolate <=> NADPH + H+ + Dihydrofolate in the cytosol. 5,6,7,8-Tetrahydrofolate:NADP+ oxidoreductase (EC 1.5.1.3), encoded by WP_067083240.1 or WP_067084177.1.
- Dihydrofolate + NADP <=> Folate + NADPH + H+ in the cytosol. Dihydrofolate:NADP+ oxidoreductase (EC 1.5.1.3), encoded by WP_067083240.1 or WP_067084177.1.

Genes: WP_067083466.1, WP_067081604.1, WP_231745279.1, WP_067086064.1, WP_067082928.1, WP_067080213.1, WP_067083240.1, WP_067084177.1

Subsystem: One carbon pool by folate